Reactions with no subsystem in Saccharomyces cerevisiae S288C (part 8 of 10)
Subsystem of simmer_model (WalhoutLab/eFPA), a genome-scale metabolic model of Saccharomyces cerevisiae S288C. It holds 2259 reactions and 705 genes.

1811. r_3223
   H2O + 1-phosphatidyl-1D-myo-inositol 3,5-bisphosphate (1-18:1, 2-18:1) -> phosphate + 1-phosphatidyl-1D-myo-inositol 3-phosphate (1-18:1, 2-18:1)  (c 16)
   Genes: FIG4 [YNL325C] and VAC14 [YLR386W]

1812. r_3034
   phosphatidylcholine (1-16:0, 2-16:1) + H2O -> H+ + 1-acylglycerophosphocholine (16:0) + palmitoleate  (c 02)
   Genes: PLB1 [YMR008C]

1813. r_3042
   H2O + 1-acylglycerophosphocholine (16:0) -> H+ + sn-glycero-3-phosphocholine + palmitate  (c 02)
   Genes: PLB1 [YMR008C]

1814. r_3035
   H2O + phosphatidylcholine (1-16:1, 2-16:1) -> H+ + palmitoleate + 1-acylglycerophosphocholine (16:1)  (c 02)
   Genes: PLB1 [YMR008C]

1815. r_3043
   H2O + 1-acylglycerophosphocholine (16:1) -> H+ + palmitoleate + sn-glycero-3-phosphocholine  (c 02)
   Genes: PLB1 [YMR008C]

1816. r_3036
   H2O + phosphatidylcholine (1-18:0, 2-16:1) -> H+ + palmitoleate + 1-acylglycerophosphocholine (18:0)  (c 02)
   Genes: PLB1 [YMR008C]

1817. r_3044
   H2O + 1-acylglycerophosphocholine (18:0) -> H+ + sn-glycero-3-phosphocholine + stearate  (c 02)
   Genes: PLB1 [YMR008C]

1818. r_3037
   H2O + phosphatidylcholine (1-18:1, 2-16:1) -> H+ + palmitoleate + 1-acylglycerophosphocholine (18:1)  (c 02)
   Genes: PLB1 [YMR008C]

1819. r_3045
   H2O + 1-acylglycerophosphocholine (18:1) -> H+ + oleate + sn-glycero-3-phosphocholine  (c 02)
   Genes: PLB1 [YMR008C]

1820. r_3038
   H2O + phosphatidylcholine (1-16:0, 2-18:1) -> H+ + 1-acylglycerophosphocholine (16:0) + oleate  (c 02)
   Genes: PLB1 [YMR008C]

1821. r_3039
   H2O + phosphatidylcholine (1-16:1, 2-18:1) -> H+ + 1-acylglycerophosphocholine (16:1) + oleate  (c 02)
   Genes: PLB1 [YMR008C]

1822. r_3040
   H2O + phosphatidylcholine (1-18:0, 2-18:1) -> H+ + 1-acylglycerophosphocholine (18:0) + oleate  (c 02)
   Genes: PLB1 [YMR008C]

1823. r_3041
   H2O + phosphatidylcholine (1-18:1, 2-18:1) -> H+ + 1-acylglycerophosphocholine (18:1) + oleate  (c 02)
   Genes: PLB1 [YMR008C]

1824. r_3046
   H2O + phosphatidylethanolamine (1-16:0, 2-16:1) -> H+ + palmitoleate + 1-acylglycerophosphoethanolamine (16:0)  (c 02)
   Genes: PLB1 [YMR008C] or PLB2 [YMR006C]

1825. r_3054
   H2O + 1-acylglycerophosphoethanolamine (16:0) -> H+ + palmitate + sn-glycero-3-phosphoethanolamine  (c 02)
   Genes: PLB1 [YMR008C] or PLB2 [YMR006C]

1826. r_3047
   H2O + phosphatidylethanolamine (1-16:1, 2-16:1) -> H+ + palmitoleate + 1-acylglycerophosphoethanolamine (16:1)  (c 02)
   Genes: PLB1 [YMR008C] or PLB2 [YMR006C]

1827. r_3055
   H2O + 1-acylglycerophosphoethanolamine (16:1) -> H+ + palmitoleate + sn-glycero-3-phosphoethanolamine  (c 02)
   Genes: PLB1 [YMR008C] or PLB2 [YMR006C]

1828. r_3048
   H2O + phosphatidylethanolamine (1-18:0, 2-16:1) -> H+ + palmitoleate + 1-acylglycerophosphoethanolamine (18:0)  (c 02)
   Genes: PLB1 [YMR008C] or PLB2 [YMR006C]

1829. r_3056
   H2O + 1-acylglycerophosphoethanolamine (18:0) -> H+ + stearate + sn-glycero-3-phosphoethanolamine  (c 02)
   Genes: PLB1 [YMR008C] or PLB2 [YMR006C]

1830. r_3049
   H2O + phosphatidylethanolamine (1-18:1, 2-16:1) -> H+ + palmitoleate + 1-acylglycerophosphoethanolamine (18:1)  (c 02)
   Genes: PLB1 [YMR008C] or PLB2 [YMR006C]

1831. r_3057
   H2O + 1-acylglycerophosphoethanolamine (18:1) -> H+ + oleate + sn-glycero-3-phosphoethanolamine  (c 02)
   Genes: PLB1 [YMR008C] or PLB2 [YMR006C]

1832. r_3050
   H2O + phosphatidylethanolamine (1-16:0, 2-18:1) -> H+ + oleate + 1-acylglycerophosphoethanolamine (16:0)  (c 02)
   Genes: PLB1 [YMR008C] or PLB2 [YMR006C]

1833. r_3051
   H2O + phosphatidylethanolamine (1-16:1, 2-18:1) -> H+ + oleate + 1-acylglycerophosphoethanolamine (16:1)  (c 02)
   Genes: PLB1 [YMR008C] or PLB2 [YMR006C]

1834. r_3052
   H2O + phosphatidylethanolamine (1-18:0, 2-18:1) -> H+ + oleate + 1-acylglycerophosphoethanolamine (18:0)  (c 02)
   Genes: PLB1 [YMR008C] or PLB2 [YMR006C]

1835. r_3053
   H2O + phosphatidylethanolamine (1-18:1, 2-18:1) -> H+ + oleate + 1-acylglycerophosphoethanolamine (18:1)  (c 02)
   Genes: PLB1 [YMR008C] or PLB2 [YMR006C]

1836. r_3058
   H2O + phosphatidyl-L-serine (1-16:0, 2-16:1) -> H+ + palmitoleate + 1-acylglycerophosphoserine (16:0)  (c 02)
   Genes: PLB2 [YMR006C] or PLB3 [YOL011W]

1837. r_3066
   H2O + 1-acylglycerophosphoserine (16:0) -> H+ + palmitate + sn-glycero-3-phosphoserine  (c 02)
   Genes: PLB2 [YMR006C] or PLB3 [YOL011W]

1838. r_3059
   H2O + phosphatidyl-L-serine (1-16:1, 2-16:1) -> H+ + palmitoleate + 1-acylglycerophosphoserine (16:1)  (c 02)
   Genes: PLB2 [YMR006C] or PLB3 [YOL011W]

1839. r_3067
   H2O + 1-acylglycerophosphoserine (16:1) -> H+ + palmitoleate + sn-glycero-3-phosphoserine  (c 02)
   Genes: PLB2 [YMR006C] or PLB3 [YOL011W]

1840. r_3060
   H2O + phosphatidyl-L-serine (1-18:0, 2-16:1) -> H+ + palmitoleate + 1-acylglycerophosphoserine (18:0)  (c 02)
   Genes: PLB2 [YMR006C] or PLB3 [YOL011W]

1841. r_3068
   H2O + 1-acylglycerophosphoserine (18:0) -> H+ + stearate + sn-glycero-3-phosphoserine  (c 02)
   Genes: PLB2 [YMR006C] or PLB3 [YOL011W]

1842. r_3061
   H2O + phosphatidyl-L-serine (1-18:1, 2-16:1) -> H+ + palmitoleate + 1-acylglycerophosphoserine (18:1)  (c 02)
   Genes: PLB2 [YMR006C] or PLB3 [YOL011W]

1843. r_3069
   H2O + 1-acylglycerophosphoserine (18:1) -> H+ + oleate + sn-glycero-3-phosphoserine  (c 02)
   Genes: PLB2 [YMR006C] or PLB3 [YOL011W]

1844. r_3062
   H2O + phosphatidyl-L-serine (1-16:0, 2-18:1) -> H+ + oleate + 1-acylglycerophosphoserine (16:0)  (c 02)
   Genes: PLB2 [YMR006C] or PLB3 [YOL011W]

1845. r_3063
   H2O + phosphatidyl-L-serine (1-16:1, 2-18:1) -> H+ + oleate + 1-acylglycerophosphoserine (16:1)  (c 02)
   Genes: PLB2 [YMR006C] or PLB3 [YOL011W]

1846. r_3064
   H2O + phosphatidyl-L-serine (1-18:0, 2-18:1) -> H+ + oleate + 1-acylglycerophosphoserine (18:0)  (c 02)
   Genes: PLB2 [YMR006C] or PLB3 [YOL011W]

1847. r_3065
   H2O + phosphatidyl-L-serine (1-18:1, 2-18:1) -> H+ + oleate + 1-acylglycerophosphoserine (18:1)  (c 02)
   Genes: PLB2 [YMR006C] or PLB3 [YOL011W]

1848. r_3082
   H2O + 1-phosphatidyl-1D-myo-inositol 4,5-bisphosphate (1-16:0, 2-16:1) -> H+ + diglyceride (1-16:0, 2-16:1) + 1D-myo-inositol 1,4,5-trisphosphate  (c 03)
   Genes: PLC1 [YPL268W]

1849. r_3083
   H2O + 1-phosphatidyl-1D-myo-inositol 4,5-bisphosphate (1-16:1, 2-16:1) -> H+ + 1D-myo-inositol 1,4,5-trisphosphate + diglyceride (1-16:1, 2-16:1)  (c 03)
   Genes: PLC1 [YPL268W]

1850. r_3084
   H2O + 1-phosphatidyl-1D-myo-inositol 4,5-bisphosphate (1-18:0, 2-16:1) -> H+ + 1D-myo-inositol 1,4,5-trisphosphate + diglyceride (1-18:0, 2-16:1)  (c 03)
   Genes: PLC1 [YPL268W]

1851. r_3085
   H2O + 1-phosphatidyl-1D-myo-inositol 4,5-bisphosphate (1-18:1, 2-16:1) -> H+ + 1D-myo-inositol 1,4,5-trisphosphate + diglyceride (1-18:1, 2-16:1)  (c 03)
   Genes: PLC1 [YPL268W]

1852. r_3086
   H2O + 1-phosphatidyl-1D-myo-inositol 4,5-bisphosphate (1-16:0, 2-18:1) -> H+ + 1D-myo-inositol 1,4,5-trisphosphate + diglyceride (1-16:0, 2-18:1)  (c 03)
   Genes: PLC1 [YPL268W]

1853. r_3087
   H2O + 1-phosphatidyl-1D-myo-inositol 4,5-bisphosphate (1-16:1, 2-18:1) -> H+ + 1D-myo-inositol 1,4,5-trisphosphate + diglyceride (1-16:1, 2-18:1)  (c 03)
   Genes: PLC1 [YPL268W]

1854. r_3088
   H2O + 1-phosphatidyl-1D-myo-inositol 4,5-bisphosphate (1-18:0, 2-18:1) -> H+ + 1D-myo-inositol 1,4,5-trisphosphate + diglyceride (1-18:0, 2-18:1)  (c 03)
   Genes: PLC1 [YPL268W]

1855. r_3089
   H2O + 1-phosphatidyl-1D-myo-inositol 4,5-bisphosphate (1-18:1, 2-18:1) -> H+ + 1D-myo-inositol 1,4,5-trisphosphate + diglyceride (1-18:1, 2-18:1)  (c 03)
   Genes: PLC1 [YPL268W]

1856. r_3104
   phosphatidylcholine (1-16:0, 2-16:1) + H2O -> choline + H+ + phosphatidate (1-16:0, 2-16:1)  (c 02)
   Genes: SPO14 [YKR031C]

1857. r_3105
   H2O + phosphatidylcholine (1-16:1, 2-16:1) -> choline + H+ + phosphatidate (1-16:1, 2-16:1)  (c 02)
   Genes: SPO14 [YKR031C]

1858. r_3106
   H2O + phosphatidylcholine (1-18:0, 2-16:1) -> choline + H+ + phosphatidate (1-18:0, 2-16:1)  (c 02)
   Genes: SPO14 [YKR031C]

1859. r_3107
   H2O + phosphatidylcholine (1-18:1, 2-16:1) -> choline + H+ + phosphatidate (1-18:1, 2-16:1)  (c 02)
   Genes: SPO14 [YKR031C]

1860. r_3108
   H2O + phosphatidylcholine (1-16:0, 2-18:1) -> choline + H+ + phosphatidate (1-16:0, 2-18:1)  (c 02)
   Genes: SPO14 [YKR031C]

1861. r_3109
   H2O + phosphatidylcholine (1-16:1, 2-18:1) -> choline + H+ + phosphatidate (1-16:1, 2-18:1)  (c 02)
   Genes: SPO14 [YKR031C]

1862. r_3110
   H2O + phosphatidylcholine (1-18:0, 2-18:1) -> choline + H+ + phosphatidate (1-18:0, 2-18:1)  (c 02)
   Genes: SPO14 [YKR031C]

1863. r_3111
   H2O + phosphatidylcholine (1-18:1, 2-18:1) -> choline + H+ + phosphatidate (1-18:1, 2-18:1)  (c 02)
   Genes: SPO14 [YKR031C]

1864. r_3128
   H2O + 1-phosphatidyl-1D-myo-inositol 3-phosphate (1-16:0, 2-16:1) -> phosphate + 1-phosphatidyl-1D-myo-inositol (1-16:0, 2-16:1)  (c 05)
   Genes: SAC1 [YKL212W]

1865. r_3129
   H2O + 1-phosphatidyl-1D-myo-inositol 3-phosphate (1-16:1, 2-16:1) -> phosphate + 1-phosphatidyl-1D-myo-inositol (1-16:1, 2-16:1)  (c 05)
   Genes: SAC1 [YKL212W]

1866. r_3130
   H2O + 1-phosphatidyl-1D-myo-inositol 3-phosphate (1-18:0, 2-16:1) -> phosphate + 1-phosphatidyl-1D-myo-inositol (1-18:0, 2-16:1)  (c 05)
   Genes: SAC1 [YKL212W]

1867. r_3131
   H2O + 1-phosphatidyl-1D-myo-inositol 3-phosphate (1-18:1, 2-16:1) -> phosphate + 1-phosphatidyl-1D-myo-inositol (1-18:1, 2-16:1)  (c 05)
   Genes: SAC1 [YKL212W]

1868. r_3132
   H2O + 1-phosphatidyl-1D-myo-inositol 3-phosphate (1-16:0, 2-18:1) -> phosphate + 1-phosphatidyl-1D-myo-inositol (1-16:0, 2-18:1)  (c 05)
   Genes: SAC1 [YKL212W]

1869. r_3133
   H2O + 1-phosphatidyl-1D-myo-inositol 3-phosphate (1-16:1, 2-18:1) -> phosphate + 1-phosphatidyl-1D-myo-inositol (1-16:1, 2-18:1)  (c 05)
   Genes: SAC1 [YKL212W]

1870. r_3134
   H2O + 1-phosphatidyl-1D-myo-inositol 3-phosphate (1-18:0, 2-18:1) -> phosphate + 1-phosphatidyl-1D-myo-inositol (1-18:0, 2-18:1)  (c 05)
   Genes: SAC1 [YKL212W]

1871. r_3135
   H2O + 1-phosphatidyl-1D-myo-inositol 3-phosphate (1-18:1, 2-18:1) -> phosphate + 1-phosphatidyl-1D-myo-inositol (1-18:1, 2-18:1)  (c 05)
   Genes: SAC1 [YKL212W]

1872. r_3136
   H2O [Golgi membrane] + 1-phosphatidyl-1D-myo-inositol 3-phosphate (1-16:0, 2-16:1) [Golgi membrane] -> phosphate [Golgi membrane] + 1-phosphatidyl-1D-myo-inositol (1-16:0, 2-16:1) [Golgi membrane]  (c 08)
   Genes: SAC1 [YKL212W]

1873. r_2836
   1-phosphatidyl-1D-myo-inositol (1-16:0, 2-16:1) [Golgi membrane] + ATP [Golgi membrane] -> H+ [Golgi membrane] + ADP [Golgi membrane] + 1-phosphatidyl-1D-myo-inositol 4-phosphate (1-16:0, 2-16:1) [Golgi membrane]  (c 08)
   Genes: PIK1 [YNL267W] and FRQ1 [YDR373W]

1874. r_2472
   phosphatidyl-L-serine (1-16:0, 2-16:1) [Golgi membrane] + H+ [Golgi membrane] -> carbon dioxide [Golgi membrane] + phosphatidylethanolamine (1-16:0, 2-16:1) [Golgi membrane]  (c 08)
   Genes: PSD2 [YGR170W]

1875. r_2473
   H+ [Golgi membrane] + phosphatidyl-L-serine (1-16:1, 2-16:1) [Golgi membrane] -> carbon dioxide [Golgi membrane] + phosphatidylethanolamine (1-16:1, 2-16:1) [Golgi membrane]  (c 08)
   Genes: PSD2 [YGR170W]

1876. r_2474
   H+ [Golgi membrane] + phosphatidyl-L-serine (1-18:0, 2-16:1) [Golgi membrane] -> carbon dioxide [Golgi membrane] + phosphatidylethanolamine (1-18:0, 2-16:1) [Golgi membrane]  (c 08)
   Genes: PSD2 [YGR170W]

1877. r_2475
   H+ [Golgi membrane] + phosphatidyl-L-serine (1-18:1, 2-16:1) [Golgi membrane] -> carbon dioxide [Golgi membrane] + phosphatidylethanolamine (1-18:1, 2-16:1) [Golgi membrane]  (c 08)
   Genes: PSD2 [YGR170W]

1878. r_2476
   H+ [Golgi membrane] + phosphatidyl-L-serine (1-16:0, 2-18:1) [Golgi membrane] -> carbon dioxide [Golgi membrane] + phosphatidylethanolamine (1-16:0, 2-18:1) [Golgi membrane]  (c 08)
   Genes: PSD2 [YGR170W]

1879. r_2477
   H+ [Golgi membrane] + phosphatidyl-L-serine (1-16:1, 2-18:1) [Golgi membrane] -> carbon dioxide [Golgi membrane] + phosphatidylethanolamine (1-16:1, 2-18:1) [Golgi membrane]  (c 08)
   Genes: PSD2 [YGR170W]

1880. r_2478
   H+ [Golgi membrane] + phosphatidyl-L-serine (1-18:0, 2-18:1) [Golgi membrane] -> carbon dioxide [Golgi membrane] + phosphatidylethanolamine (1-18:0, 2-18:1) [Golgi membrane]  (c 08)
   Genes: PSD2 [YGR170W]

1881. r_2479
   H+ [Golgi membrane] + phosphatidyl-L-serine (1-18:1, 2-18:1) [Golgi membrane] -> carbon dioxide [Golgi membrane] + phosphatidylethanolamine (1-18:1, 2-18:1) [Golgi membrane]  (c 08)
   Genes: PSD2 [YGR170W]

1882. r_3168
   H2O [Golgi membrane] + 1-phosphatidyl-1D-myo-inositol 4-phosphate (1-16:0, 2-16:1) [Golgi membrane] -> phosphate [Golgi membrane] + 1-phosphatidyl-1D-myo-inositol (1-16:0, 2-16:1) [Golgi membrane]  (c 08)
   Genes: SAC1 [YKL212W]

1883. r_3137
   H2O [Golgi membrane] + 1-phosphatidyl-1D-myo-inositol 3-phosphate (1-16:1, 2-16:1) [Golgi membrane] -> phosphate [Golgi membrane] + 1-phosphatidyl-1D-myo-inositol (1-16:1, 2-16:1) [Golgi membrane]  (c 08)
   Genes: SAC1 [YKL212W]

1884. r_2837
   ATP [Golgi membrane] + 1-phosphatidyl-1D-myo-inositol (1-16:1, 2-16:1) [Golgi membrane] -> H+ [Golgi membrane] + ADP [Golgi membrane] + 1-phosphatidyl-1D-myo-inositol 4-phosphate (1-16:1, 2-16:1) [Golgi membrane]  (c 08)
   Genes: PIK1 [YNL267W] and FRQ1 [YDR373W]

1885. r_3169
   H2O [Golgi membrane] + 1-phosphatidyl-1D-myo-inositol 4-phosphate (1-16:1, 2-16:1) [Golgi membrane] -> phosphate [Golgi membrane] + 1-phosphatidyl-1D-myo-inositol (1-16:1, 2-16:1) [Golgi membrane]  (c 08)
   Genes: SAC1 [YKL212W]

1886. r_3138
   H2O [Golgi membrane] + 1-phosphatidyl-1D-myo-inositol 3-phosphate (1-18:0, 2-16:1) [Golgi membrane] -> phosphate [Golgi membrane] + 1-phosphatidyl-1D-myo-inositol (1-18:0, 2-16:1) [Golgi membrane]  (c 08)
   Genes: SAC1 [YKL212W]

1887. r_2838
   ATP [Golgi membrane] + 1-phosphatidyl-1D-myo-inositol (1-18:0, 2-16:1) [Golgi membrane] -> H+ [Golgi membrane] + ADP [Golgi membrane] + 1-phosphatidyl-1D-myo-inositol 4-phosphate (1-18:0, 2-16:1) [Golgi membrane]  (c 08)
   Genes: PIK1 [YNL267W] and FRQ1 [YDR373W]

1888. r_3170
   H2O [Golgi membrane] + 1-phosphatidyl-1D-myo-inositol 4-phosphate (1-18:0, 2-16:1) [Golgi membrane] -> phosphate [Golgi membrane] + 1-phosphatidyl-1D-myo-inositol (1-18:0, 2-16:1) [Golgi membrane]  (c 08)
   Genes: SAC1 [YKL212W]

1889. r_3139
   H2O [Golgi membrane] + 1-phosphatidyl-1D-myo-inositol 3-phosphate (1-18:1, 2-16:1) [Golgi membrane] -> phosphate [Golgi membrane] + 1-phosphatidyl-1D-myo-inositol (1-18:1, 2-16:1) [Golgi membrane]  (c 08)
   Genes: SAC1 [YKL212W]

1890. r_2839
   ATP [Golgi membrane] + 1-phosphatidyl-1D-myo-inositol (1-18:1, 2-16:1) [Golgi membrane] -> H+ [Golgi membrane] + ADP [Golgi membrane] + 1-phosphatidyl-1D-myo-inositol 4-phosphate (1-18:1, 2-16:1) [Golgi membrane]  (c 08)
   Genes: PIK1 [YNL267W] and FRQ1 [YDR373W]

1891. r_3171
   H2O [Golgi membrane] + 1-phosphatidyl-1D-myo-inositol 4-phosphate (1-18:1, 2-16:1) [Golgi membrane] -> phosphate [Golgi membrane] + 1-phosphatidyl-1D-myo-inositol (1-18:1, 2-16:1) [Golgi membrane]  (c 08)
   Genes: SAC1 [YKL212W]

1892. r_3140
   H2O [Golgi membrane] + 1-phosphatidyl-1D-myo-inositol 3-phosphate (1-16:0, 2-18:1) [Golgi membrane] -> phosphate [Golgi membrane] + 1-phosphatidyl-1D-myo-inositol (1-16:0, 2-18:1) [Golgi membrane]  (c 08)
   Genes: SAC1 [YKL212W]

1893. r_2840
   ATP [Golgi membrane] + 1-phosphatidyl-1D-myo-inositol (1-16:0, 2-18:1) [Golgi membrane] -> H+ [Golgi membrane] + ADP [Golgi membrane] + 1-phosphatidyl-1D-myo-inositol 4-phosphate (1-16:0, 2-18:1) [Golgi membrane]  (c 08)
   Genes: PIK1 [YNL267W] and FRQ1 [YDR373W]

1894. r_3172
   H2O [Golgi membrane] + 1-phosphatidyl-1D-myo-inositol 4-phosphate (1-16:0, 2-18:1) [Golgi membrane] -> phosphate [Golgi membrane] + 1-phosphatidyl-1D-myo-inositol (1-16:0, 2-18:1) [Golgi membrane]  (c 08)
   Genes: SAC1 [YKL212W]

1895. r_3141
   H2O [Golgi membrane] + 1-phosphatidyl-1D-myo-inositol 3-phosphate (1-16:1, 2-18:1) [Golgi membrane] -> phosphate [Golgi membrane] + 1-phosphatidyl-1D-myo-inositol (1-16:1, 2-18:1) [Golgi membrane]  (c 08)
   Genes: SAC1 [YKL212W]

1896. r_2841
   ATP [Golgi membrane] + 1-phosphatidyl-1D-myo-inositol (1-16:1, 2-18:1) [Golgi membrane] -> H+ [Golgi membrane] + ADP [Golgi membrane] + 1-phosphatidyl-1D-myo-inositol 4-phosphate (1-16:1, 2-18:1) [Golgi membrane]  (c 08)
   Genes: PIK1 [YNL267W] and FRQ1 [YDR373W]

1897. r_3173
   H2O [Golgi membrane] + 1-phosphatidyl-1D-myo-inositol 4-phosphate (1-16:1, 2-18:1) [Golgi membrane] -> phosphate [Golgi membrane] + 1-phosphatidyl-1D-myo-inositol (1-16:1, 2-18:1) [Golgi membrane]  (c 08)
   Genes: SAC1 [YKL212W]

1898. r_3142
   H2O [Golgi membrane] + 1-phosphatidyl-1D-myo-inositol 3-phosphate (1-18:0, 2-18:1) [Golgi membrane] -> phosphate [Golgi membrane] + 1-phosphatidyl-1D-myo-inositol (1-18:0, 2-18:1) [Golgi membrane]  (c 08)
   Genes: SAC1 [YKL212W]

1899. r_2842
   ATP [Golgi membrane] + 1-phosphatidyl-1D-myo-inositol (1-18:0, 2-18:1) [Golgi membrane] -> H+ [Golgi membrane] + ADP [Golgi membrane] + 1-phosphatidyl-1D-myo-inositol 4-phosphate (1-18:0, 2-18:1) [Golgi membrane]  (c 08)
   Genes: PIK1 [YNL267W] and FRQ1 [YDR373W]

1900. r_3174
   H2O [Golgi membrane] + 1-phosphatidyl-1D-myo-inositol 4-phosphate (1-18:0, 2-18:1) [Golgi membrane] -> phosphate [Golgi membrane] + 1-phosphatidyl-1D-myo-inositol (1-18:0, 2-18:1) [Golgi membrane]  (c 08)
   Genes: SAC1 [YKL212W]

1901. r_3143
   H2O [Golgi membrane] + 1-phosphatidyl-1D-myo-inositol 3-phosphate (1-18:1, 2-18:1) [Golgi membrane] -> phosphate [Golgi membrane] + 1-phosphatidyl-1D-myo-inositol (1-18:1, 2-18:1) [Golgi membrane]  (c 08)
   Genes: SAC1 [YKL212W]

1902. r_2843
   ATP [Golgi membrane] + 1-phosphatidyl-1D-myo-inositol (1-18:1, 2-18:1) [Golgi membrane] -> H+ [Golgi membrane] + ADP [Golgi membrane] + 1-phosphatidyl-1D-myo-inositol 4-phosphate (1-18:1, 2-18:1) [Golgi membrane]  (c 08)
   Genes: PIK1 [YNL267W] and FRQ1 [YDR373W]

1903. r_3175
   H2O [Golgi membrane] + 1-phosphatidyl-1D-myo-inositol 4-phosphate (1-18:1, 2-18:1) [Golgi membrane] -> phosphate [Golgi membrane] + 1-phosphatidyl-1D-myo-inositol (1-18:1, 2-18:1) [Golgi membrane]  (c 08)
   Genes: SAC1 [YKL212W]

1904. r_3176
   H2O + 1-phosphatidyl-1D-myo-inositol 3,5-bisphosphate (1-16:0, 2-16:1) -> 1-phosphatidyl-1D-myo-inositol 3-phosphate (1-16:0, 2-16:1) + phosphate  (c 02)
   Genes: INP52 [YNL106C] or INP53 [YOR109W]

1905. r_3112
   H2O + 1-phosphatidyl-1D-myo-inositol 3-phosphate (1-16:0, 2-16:1) -> 1-phosphatidyl-1D-myo-inositol (1-16:0, 2-16:1) + phosphate  (c 02)
   Genes: INP52 [YNL106C] or INP53 [YOR109W]

1906. r_2820
   ATP + 1-phosphatidyl-1D-myo-inositol (1-16:0, 2-16:1) -> ADP + H+ + 1-phosphatidyl-1D-myo-inositol 4-phosphate (1-16:0, 2-16:1)  (c 02)
   Genes: LSB6 [YJL100W] or STT4 [YLR305C]

1907. r_2868
   ATP + 1-phosphatidyl-1D-myo-inositol 4-phosphate (1-16:0, 2-16:1) -> ADP + H+ + 1-phosphatidyl-1D-myo-inositol 4,5-bisphosphate (1-16:0, 2-16:1)  (c 02)
   Genes: MSS4 [YDR208W]

1908. r_3192
   1-phosphatidyl-1D-myo-inositol 4,5-bisphosphate (1-16:0, 2-16:1) + H2O -> 1-phosphatidyl-1D-myo-inositol 4-phosphate (1-16:0, 2-16:1) + phosphate  (c 02)
   Genes: INP52 [YNL106C] or INP53 [YOR109W] or INP51 [YIL002C]

1909. r_3144
   1-phosphatidyl-1D-myo-inositol 4-phosphate (1-16:0, 2-16:1) + H2O -> 1-phosphatidyl-1D-myo-inositol (1-16:0, 2-16:1) + phosphate  (c 02)
   Genes: INP52 [YNL106C] or INP53 [YOR109W]

1910. r_3070
   1-phosphatidyl-1D-myo-inositol (1-16:0, 2-16:1) + H2O -> H+ + palmitoleate + 1-acylglycerophosphoinositol (16:0)  (c 02)
   Genes: PLB3 [YOL011W]

1911. r_3078
   H2O + 1-acylglycerophosphoinositol (16:0) -> H+ + palmitate + 1-(sn-glycero-3-phospho)-1D-myo-inositol  (c 02)
   Genes: PLB3 [YOL011W]

1912. r_3177
   H2O + 1-phosphatidyl-1D-myo-inositol 3,5-bisphosphate (1-16:1, 2-16:1) -> phosphate + 1-phosphatidyl-1D-myo-inositol 3-phosphate (1-16:1, 2-16:1)  (c 02)
   Genes: INP52 [YNL106C] or INP53 [YOR109W]

1913. r_3113
   H2O + 1-phosphatidyl-1D-myo-inositol 3-phosphate (1-16:1, 2-16:1) -> 1-phosphatidyl-1D-myo-inositol (1-16:1, 2-16:1) + phosphate  (c 02)
   Genes: INP52 [YNL106C] or INP53 [YOR109W]

1914. r_2821
   ATP + 1-phosphatidyl-1D-myo-inositol (1-16:1, 2-16:1) -> ADP + H+ + 1-phosphatidyl-1D-myo-inositol 4-phosphate (1-16:1, 2-16:1)  (c 02)
   Genes: LSB6 [YJL100W] or STT4 [YLR305C]

1915. r_2869
   ATP + 1-phosphatidyl-1D-myo-inositol 4-phosphate (1-16:1, 2-16:1) -> ADP + H+ + 1-phosphatidyl-1D-myo-inositol 4,5-bisphosphate (1-16:1, 2-16:1)  (c 02)
   Genes: MSS4 [YDR208W]

1916. r_3193
   1-phosphatidyl-1D-myo-inositol 4,5-bisphosphate (1-16:1, 2-16:1) + H2O -> 1-phosphatidyl-1D-myo-inositol 4-phosphate (1-16:1, 2-16:1) + phosphate  (c 02)
   Genes: INP52 [YNL106C] or INP53 [YOR109W] or INP51 [YIL002C]

1917. r_3145
   1-phosphatidyl-1D-myo-inositol 4-phosphate (1-16:1, 2-16:1) + H2O -> 1-phosphatidyl-1D-myo-inositol (1-16:1, 2-16:1) + phosphate  (c 02)
   Genes: INP52 [YNL106C] or INP53 [YOR109W]

1918. r_3071
   1-phosphatidyl-1D-myo-inositol (1-16:1, 2-16:1) + H2O -> H+ + palmitoleate + 1-acylglycerophosphoinositol (16:1)  (c 02)
   Genes: PLB3 [YOL011W]

1919. r_3079
   H2O + 1-acylglycerophosphoinositol (16:1) -> H+ + palmitoleate + 1-(sn-glycero-3-phospho)-1D-myo-inositol  (c 02)
   Genes: PLB3 [YOL011W]

1920. r_3178
   H2O + 1-phosphatidyl-1D-myo-inositol 3,5-bisphosphate (1-18:0, 2-16:1) -> phosphate + 1-phosphatidyl-1D-myo-inositol 3-phosphate (1-18:0, 2-16:1)  (c 02)
   Genes: INP52 [YNL106C] or INP53 [YOR109W]

1921. r_3114
   H2O + 1-phosphatidyl-1D-myo-inositol 3-phosphate (1-18:0, 2-16:1) -> 1-phosphatidyl-1D-myo-inositol (1-18:0, 2-16:1) + phosphate  (c 02)
   Genes: INP52 [YNL106C] or INP53 [YOR109W]

1922. r_2822
   ATP + 1-phosphatidyl-1D-myo-inositol (1-18:0, 2-16:1) -> ADP + H+ + 1-phosphatidyl-1D-myo-inositol 4-phosphate (1-18:0, 2-16:1)  (c 02)
   Genes: LSB6 [YJL100W] or STT4 [YLR305C]

1923. r_2870
   ATP + 1-phosphatidyl-1D-myo-inositol 4-phosphate (1-18:0, 2-16:1) -> ADP + H+ + 1-phosphatidyl-1D-myo-inositol 4,5-bisphosphate (1-18:0, 2-16:1)  (c 02)
   Genes: MSS4 [YDR208W]

1924. r_3194
   1-phosphatidyl-1D-myo-inositol 4,5-bisphosphate (1-18:0, 2-16:1) + H2O -> 1-phosphatidyl-1D-myo-inositol 4-phosphate (1-18:0, 2-16:1) + phosphate  (c 02)
   Genes: INP52 [YNL106C] or INP53 [YOR109W] or INP51 [YIL002C]

1925. r_3146
   1-phosphatidyl-1D-myo-inositol 4-phosphate (1-18:0, 2-16:1) + H2O -> 1-phosphatidyl-1D-myo-inositol (1-18:0, 2-16:1) + phosphate  (c 02)
   Genes: INP52 [YNL106C] or INP53 [YOR109W]

1926. r_3072
   1-phosphatidyl-1D-myo-inositol (1-18:0, 2-16:1) + H2O -> H+ + palmitoleate + 1-acylglycerophosphoinositol (18:0)  (c 02)
   Genes: PLB3 [YOL011W]

1927. r_3080
   H2O + 1-acylglycerophosphoinositol (18:0) -> H+ + stearate + 1-(sn-glycero-3-phospho)-1D-myo-inositol  (c 02)
   Genes: PLB3 [YOL011W]

1928. r_3179
   H2O + 1-phosphatidyl-1D-myo-inositol 3,5-bisphosphate (1-18:1, 2-16:1) -> phosphate + 1-phosphatidyl-1D-myo-inositol 3-phosphate (1-18:1, 2-16:1)  (c 02)
   Genes: INP52 [YNL106C] or INP53 [YOR109W]

1929. r_3115
   H2O + 1-phosphatidyl-1D-myo-inositol 3-phosphate (1-18:1, 2-16:1) -> 1-phosphatidyl-1D-myo-inositol (1-18:1, 2-16:1) + phosphate  (c 02)
   Genes: INP52 [YNL106C] or INP53 [YOR109W]

1930. r_2823
   ATP + 1-phosphatidyl-1D-myo-inositol (1-18:1, 2-16:1) -> ADP + H+ + 1-phosphatidyl-1D-myo-inositol 4-phosphate (1-18:1, 2-16:1)  (c 02)
   Genes: LSB6 [YJL100W] or STT4 [YLR305C]

1931. r_2871
   ATP + 1-phosphatidyl-1D-myo-inositol 4-phosphate (1-18:1, 2-16:1) -> ADP + H+ + 1-phosphatidyl-1D-myo-inositol 4,5-bisphosphate (1-18:1, 2-16:1)  (c 02)
   Genes: MSS4 [YDR208W]

1932. r_3195
   1-phosphatidyl-1D-myo-inositol 4,5-bisphosphate (1-18:1, 2-16:1) + H2O -> 1-phosphatidyl-1D-myo-inositol 4-phosphate (1-18:1, 2-16:1) + phosphate  (c 02)
   Genes: INP52 [YNL106C] or INP53 [YOR109W] or INP51 [YIL002C]

1933. r_3147
   1-phosphatidyl-1D-myo-inositol 4-phosphate (1-18:1, 2-16:1) + H2O -> 1-phosphatidyl-1D-myo-inositol (1-18:1, 2-16:1) + phosphate  (c 02)
   Genes: INP52 [YNL106C] or INP53 [YOR109W]

1934. r_3073
   1-phosphatidyl-1D-myo-inositol (1-18:1, 2-16:1) + H2O -> H+ + palmitoleate + 1-acylglycerophosphoinositol (18:1)  (c 02)
   Genes: PLB3 [YOL011W]

1935. r_3081
   H2O + 1-acylglycerophosphoinositol (18:1) -> H+ + oleate + 1-(sn-glycero-3-phospho)-1D-myo-inositol  (c 02)
   Genes: PLB3 [YOL011W]

1936. r_3180
   H2O + 1-phosphatidyl-1D-myo-inositol 3,5-bisphosphate (1-16:0, 2-18:1) -> phosphate + 1-phosphatidyl-1D-myo-inositol 3-phosphate (1-16:0, 2-18:1)  (c 02)
   Genes: INP52 [YNL106C] or INP53 [YOR109W]

1937. r_3116
   H2O + 1-phosphatidyl-1D-myo-inositol 3-phosphate (1-16:0, 2-18:1) -> 1-phosphatidyl-1D-myo-inositol (1-16:0, 2-18:1) + phosphate  (c 02)
   Genes: INP52 [YNL106C] or INP53 [YOR109W]

1938. r_2824
   ATP + 1-phosphatidyl-1D-myo-inositol (1-16:0, 2-18:1) -> ADP + H+ + 1-phosphatidyl-1D-myo-inositol 4-phosphate (1-16:0, 2-18:1)  (c 02)
   Genes: LSB6 [YJL100W] or STT4 [YLR305C]

1939. r_2872
   ATP + 1-phosphatidyl-1D-myo-inositol 4-phosphate (1-16:0, 2-18:1) -> ADP + H+ + 1-phosphatidyl-1D-myo-inositol 4,5-bisphosphate (1-16:0, 2-18:1)  (c 02)
   Genes: MSS4 [YDR208W]

1940. r_3196
   1-phosphatidyl-1D-myo-inositol 4,5-bisphosphate (1-16:0, 2-18:1) + H2O -> 1-phosphatidyl-1D-myo-inositol 4-phosphate (1-16:0, 2-18:1) + phosphate  (c 02)
   Genes: INP52 [YNL106C] or INP53 [YOR109W] or INP51 [YIL002C]

1941. r_3148
   1-phosphatidyl-1D-myo-inositol 4-phosphate (1-16:0, 2-18:1) + H2O -> 1-phosphatidyl-1D-myo-inositol (1-16:0, 2-18:1) + phosphate  (c 02)
   Genes: INP52 [YNL106C] or INP53 [YOR109W]

1942. r_3074
   1-phosphatidyl-1D-myo-inositol (1-16:0, 2-18:1) + H2O -> H+ + oleate + 1-acylglycerophosphoinositol (16:0)  (c 02)
   Genes: PLB3 [YOL011W]

1943. r_3181
   H2O + 1-phosphatidyl-1D-myo-inositol 3,5-bisphosphate (1-16:1, 2-18:1) -> phosphate + 1-phosphatidyl-1D-myo-inositol 3-phosphate (1-16:1, 2-18:1)  (c 02)
   Genes: INP52 [YNL106C] or INP53 [YOR109W]

1944. r_3117
   H2O + 1-phosphatidyl-1D-myo-inositol 3-phosphate (1-16:1, 2-18:1) -> 1-phosphatidyl-1D-myo-inositol (1-16:1, 2-18:1) + phosphate  (c 02)
   Genes: INP52 [YNL106C] or INP53 [YOR109W]

1945. r_2825
   ATP + 1-phosphatidyl-1D-myo-inositol (1-16:1, 2-18:1) -> ADP + H+ + 1-phosphatidyl-1D-myo-inositol 4-phosphate (1-16:1, 2-18:1)  (c 02)
   Genes: LSB6 [YJL100W] or STT4 [YLR305C]

1946. r_2873
   ATP + 1-phosphatidyl-1D-myo-inositol 4-phosphate (1-16:1, 2-18:1) -> ADP + H+ + 1-phosphatidyl-1D-myo-inositol 4,5-bisphosphate (1-16:1, 2-18:1)  (c 02)
   Genes: MSS4 [YDR208W]

1947. r_3197
   1-phosphatidyl-1D-myo-inositol 4,5-bisphosphate (1-16:1, 2-18:1) + H2O -> 1-phosphatidyl-1D-myo-inositol 4-phosphate (1-16:1, 2-18:1) + phosphate  (c 02)
   Genes: INP52 [YNL106C] or INP53 [YOR109W] or INP51 [YIL002C]

1948. r_3149
   1-phosphatidyl-1D-myo-inositol 4-phosphate (1-16:1, 2-18:1) + H2O -> 1-phosphatidyl-1D-myo-inositol (1-16:1, 2-18:1) + phosphate  (c 02)
   Genes: INP52 [YNL106C] or INP53 [YOR109W]

1949. r_3075
   1-phosphatidyl-1D-myo-inositol (1-16:1, 2-18:1) + H2O -> H+ + oleate + 1-acylglycerophosphoinositol (16:1)  (c 02)
   Genes: PLB3 [YOL011W]

1950. r_3182
   H2O + 1-phosphatidyl-1D-myo-inositol 3,5-bisphosphate (1-18:0, 2-18:1) -> phosphate + 1-phosphatidyl-1D-myo-inositol 3-phosphate (1-18:0, 2-18:1)  (c 02)
   Genes: INP52 [YNL106C] or INP53 [YOR109W]

1951. r_3118
   H2O + 1-phosphatidyl-1D-myo-inositol 3-phosphate (1-18:0, 2-18:1) -> 1-phosphatidyl-1D-myo-inositol (1-18:0, 2-18:1) + phosphate  (c 02)
   Genes: INP52 [YNL106C] or INP53 [YOR109W]

1952. r_2826
   ATP + 1-phosphatidyl-1D-myo-inositol (1-18:0, 2-18:1) -> ADP + H+ + 1-phosphatidyl-1D-myo-inositol 4-phosphate (1-18:0, 2-18:1)  (c 02)
   Genes: LSB6 [YJL100W] or STT4 [YLR305C]

1953. r_2874
   ATP + 1-phosphatidyl-1D-myo-inositol 4-phosphate (1-18:0, 2-18:1) -> ADP + H+ + 1-phosphatidyl-1D-myo-inositol 4,5-bisphosphate (1-18:0, 2-18:1)  (c 02)
   Genes: MSS4 [YDR208W]

1954. r_3198
   1-phosphatidyl-1D-myo-inositol 4,5-bisphosphate (1-18:0, 2-18:1) + H2O -> 1-phosphatidyl-1D-myo-inositol 4-phosphate (1-18:0, 2-18:1) + phosphate  (c 02)
   Genes: INP52 [YNL106C] or INP53 [YOR109W] or INP51 [YIL002C]

1955. r_3150
   1-phosphatidyl-1D-myo-inositol 4-phosphate (1-18:0, 2-18:1) + H2O -> 1-phosphatidyl-1D-myo-inositol (1-18:0, 2-18:1) + phosphate  (c 02)
   Genes: INP52 [YNL106C] or INP53 [YOR109W]

1956. r_3076
   1-phosphatidyl-1D-myo-inositol (1-18:0, 2-18:1) + H2O -> H+ + oleate + 1-acylglycerophosphoinositol (18:0)  (c 02)
   Genes: PLB3 [YOL011W]

1957. r_3183
   H2O + 1-phosphatidyl-1D-myo-inositol 3,5-bisphosphate (1-18:1, 2-18:1) -> phosphate + 1-phosphatidyl-1D-myo-inositol 3-phosphate (1-18:1, 2-18:1)  (c 02)
   Genes: INP52 [YNL106C] or INP53 [YOR109W]

1958. r_3119
   H2O + 1-phosphatidyl-1D-myo-inositol 3-phosphate (1-18:1, 2-18:1) -> 1-phosphatidyl-1D-myo-inositol (1-18:1, 2-18:1) + phosphate  (c 02)
   Genes: INP52 [YNL106C] or INP53 [YOR109W]

1959. r_2827
   ATP + 1-phosphatidyl-1D-myo-inositol (1-18:1, 2-18:1) -> ADP + H+ + 1-phosphatidyl-1D-myo-inositol 4-phosphate (1-18:1, 2-18:1)  (c 02)
   Genes: LSB6 [YJL100W] or STT4 [YLR305C]

1960. r_2875
   ATP + 1-phosphatidyl-1D-myo-inositol 4-phosphate (1-18:1, 2-18:1) -> ADP + H+ + 1-phosphatidyl-1D-myo-inositol 4,5-bisphosphate (1-18:1, 2-18:1)  (c 02)
   Genes: MSS4 [YDR208W]

1961. r_3199
   1-phosphatidyl-1D-myo-inositol 4,5-bisphosphate (1-18:1, 2-18:1) + H2O -> 1-phosphatidyl-1D-myo-inositol 4-phosphate (1-18:1, 2-18:1) + phosphate  (c 02)
   Genes: INP52 [YNL106C] or INP53 [YOR109W] or INP51 [YIL002C]

1962. r_3151
   1-phosphatidyl-1D-myo-inositol 4-phosphate (1-18:1, 2-18:1) + H2O -> 1-phosphatidyl-1D-myo-inositol (1-18:1, 2-18:1) + phosphate  (c 02)
   Genes: INP52 [YNL106C] or INP53 [YOR109W]

1963. r_3077
   1-phosphatidyl-1D-myo-inositol (1-18:1, 2-18:1) + H2O -> H+ + oleate + 1-acylglycerophosphoinositol (18:1)  (c 02)
   Genes: PLB3 [YOL011W]

1964. r_3184
   H2O + 1-phosphatidyl-1D-myo-inositol 3,5-bisphosphate (1-16:0, 2-16:1) -> phosphate + 1-phosphatidyl-1D-myo-inositol 3-phosphate (1-16:0, 2-16:1)  (c 03)
   Genes: INP52 [YNL106C] or INP53 [YOR109W]

1965. r_3120
   H2O + 1-phosphatidyl-1D-myo-inositol 3-phosphate (1-16:0, 2-16:1) -> phosphate + 1-phosphatidyl-1D-myo-inositol (1-16:0, 2-16:1)  (c 03)
   Genes: INP52 [YNL106C] or INP53 [YOR109W] or YMR1 [YJR110W]

1966. r_3963
   1-phosphatidyl-1D-myo-inositol (1-16:0, 2-16:1) -> 1-phosphatidyl-1D-myo-inositol  (c 03)

1967. r_3185
   H2O + 1-phosphatidyl-1D-myo-inositol 3,5-bisphosphate (1-16:1, 2-16:1) -> phosphate + 1-phosphatidyl-1D-myo-inositol 3-phosphate (1-16:1, 2-16:1)  (c 03)
   Genes: INP52 [YNL106C] or INP53 [YOR109W]

1968. r_3121
   H2O + 1-phosphatidyl-1D-myo-inositol 3-phosphate (1-16:1, 2-16:1) -> phosphate + 1-phosphatidyl-1D-myo-inositol (1-16:1, 2-16:1)  (c 03)
   Genes: INP52 [YNL106C] or INP53 [YOR109W] or YMR1 [YJR110W]

1969. r_3964
   1-phosphatidyl-1D-myo-inositol (1-16:1, 2-16:1) -> 1-phosphatidyl-1D-myo-inositol  (c 03)

1970. r_3186
   H2O + 1-phosphatidyl-1D-myo-inositol 3,5-bisphosphate (1-18:0, 2-16:1) -> phosphate + 1-phosphatidyl-1D-myo-inositol 3-phosphate (1-18:0, 2-16:1)  (c 03)
   Genes: INP52 [YNL106C] or INP53 [YOR109W]

1971. r_3122
   H2O + 1-phosphatidyl-1D-myo-inositol 3-phosphate (1-18:0, 2-16:1) -> phosphate + 1-phosphatidyl-1D-myo-inositol (1-18:0, 2-16:1)  (c 03)
   Genes: INP52 [YNL106C] or INP53 [YOR109W] or YMR1 [YJR110W]

1972. r_3965
   1-phosphatidyl-1D-myo-inositol (1-18:0, 2-16:1) -> 1-phosphatidyl-1D-myo-inositol  (c 03)

1973. r_3187
   H2O + 1-phosphatidyl-1D-myo-inositol 3,5-bisphosphate (1-18:1, 2-16:1) -> phosphate + 1-phosphatidyl-1D-myo-inositol 3-phosphate (1-18:1, 2-16:1)  (c 03)
   Genes: INP52 [YNL106C] or INP53 [YOR109W]

1974. r_3123
   H2O + 1-phosphatidyl-1D-myo-inositol 3-phosphate (1-18:1, 2-16:1) -> phosphate + 1-phosphatidyl-1D-myo-inositol (1-18:1, 2-16:1)  (c 03)
   Genes: INP52 [YNL106C] or INP53 [YOR109W] or YMR1 [YJR110W]

1975. r_3966
   1-phosphatidyl-1D-myo-inositol (1-18:1, 2-16:1) -> 1-phosphatidyl-1D-myo-inositol  (c 03)

1976. r_3188
   H2O + 1-phosphatidyl-1D-myo-inositol 3,5-bisphosphate (1-16:0, 2-18:1) -> phosphate + 1-phosphatidyl-1D-myo-inositol 3-phosphate (1-16:0, 2-18:1)  (c 03)
   Genes: INP52 [YNL106C] or INP53 [YOR109W]

1977. r_3124
   H2O + 1-phosphatidyl-1D-myo-inositol 3-phosphate (1-16:0, 2-18:1) -> phosphate + 1-phosphatidyl-1D-myo-inositol (1-16:0, 2-18:1)  (c 03)
   Genes: INP52 [YNL106C] or INP53 [YOR109W] or YMR1 [YJR110W]

1978. r_3967
   1-phosphatidyl-1D-myo-inositol (1-16:0, 2-18:1) -> 1-phosphatidyl-1D-myo-inositol  (c 03)

1979. r_3189
   H2O + 1-phosphatidyl-1D-myo-inositol 3,5-bisphosphate (1-16:1, 2-18:1) -> phosphate + 1-phosphatidyl-1D-myo-inositol 3-phosphate (1-16:1, 2-18:1)  (c 03)
   Genes: INP52 [YNL106C] or INP53 [YOR109W]

1980. r_3125
   H2O + 1-phosphatidyl-1D-myo-inositol 3-phosphate (1-16:1, 2-18:1) -> phosphate + 1-phosphatidyl-1D-myo-inositol (1-16:1, 2-18:1)  (c 03)
   Genes: INP52 [YNL106C] or INP53 [YOR109W] or YMR1 [YJR110W]

1981. r_3968
   1-phosphatidyl-1D-myo-inositol (1-16:1, 2-18:1) -> 1-phosphatidyl-1D-myo-inositol  (c 03)

1982. r_3190
   H2O + 1-phosphatidyl-1D-myo-inositol 3,5-bisphosphate (1-18:0, 2-18:1) -> phosphate + 1-phosphatidyl-1D-myo-inositol 3-phosphate (1-18:0, 2-18:1)  (c 03)
   Genes: INP52 [YNL106C] or INP53 [YOR109W]

1983. r_3126
   H2O + 1-phosphatidyl-1D-myo-inositol 3-phosphate (1-18:0, 2-18:1) -> phosphate + 1-phosphatidyl-1D-myo-inositol (1-18:0, 2-18:1)  (c 03)
   Genes: INP52 [YNL106C] or INP53 [YOR109W] or YMR1 [YJR110W]

1984. r_3969
   1-phosphatidyl-1D-myo-inositol (1-18:0, 2-18:1) -> 1-phosphatidyl-1D-myo-inositol  (c 03)

1985. r_3191
   H2O + 1-phosphatidyl-1D-myo-inositol 3,5-bisphosphate (1-18:1, 2-18:1) -> phosphate + 1-phosphatidyl-1D-myo-inositol 3-phosphate (1-18:1, 2-18:1)  (c 03)
   Genes: INP52 [YNL106C] or INP53 [YOR109W]

1986. r_3127
   H2O + 1-phosphatidyl-1D-myo-inositol 3-phosphate (1-18:1, 2-18:1) -> phosphate + 1-phosphatidyl-1D-myo-inositol (1-18:1, 2-18:1)  (c 03)
   Genes: INP52 [YNL106C] or INP53 [YOR109W] or YMR1 [YJR110W]

1987. r_3970
   1-phosphatidyl-1D-myo-inositol (1-18:1, 2-18:1) -> 1-phosphatidyl-1D-myo-inositol  (c 03)

1988. r_3200
   H2O + 1-phosphatidyl-1D-myo-inositol 4,5-bisphosphate (1-16:0, 2-16:1) -> phosphate + 1-phosphatidyl-1D-myo-inositol 4-phosphate (1-16:0, 2-16:1)  (c 03)
   Genes: INP52 [YNL106C] or INP53 [YOR109W] or INP51 [YIL002C]

1989. r_3152
   H2O + 1-phosphatidyl-1D-myo-inositol 4-phosphate (1-16:0, 2-16:1) -> phosphate + 1-phosphatidyl-1D-myo-inositol (1-16:0, 2-16:1)  (c 03)
   Genes: INP52 [YNL106C] or INP53 [YOR109W]

1990. r_3201
   H2O + 1-phosphatidyl-1D-myo-inositol 4,5-bisphosphate (1-16:1, 2-16:1) -> phosphate + 1-phosphatidyl-1D-myo-inositol 4-phosphate (1-16:1, 2-16:1)  (c 03)
   Genes: INP52 [YNL106C] or INP53 [YOR109W] or INP51 [YIL002C]

1991. r_3153
   H2O + 1-phosphatidyl-1D-myo-inositol 4-phosphate (1-16:1, 2-16:1) -> phosphate + 1-phosphatidyl-1D-myo-inositol (1-16:1, 2-16:1)  (c 03)
   Genes: INP52 [YNL106C] or INP53 [YOR109W]

1992. r_3202
   H2O + 1-phosphatidyl-1D-myo-inositol 4,5-bisphosphate (1-18:0, 2-16:1) -> phosphate + 1-phosphatidyl-1D-myo-inositol 4-phosphate (1-18:0, 2-16:1)  (c 03)
   Genes: INP52 [YNL106C] or INP53 [YOR109W] or INP51 [YIL002C]

1993. r_3154
   H2O + 1-phosphatidyl-1D-myo-inositol 4-phosphate (1-18:0, 2-16:1) -> phosphate + 1-phosphatidyl-1D-myo-inositol (1-18:0, 2-16:1)  (c 03)
   Genes: INP52 [YNL106C] or INP53 [YOR109W]

1994. r_3203
   H2O + 1-phosphatidyl-1D-myo-inositol 4,5-bisphosphate (1-18:1, 2-16:1) -> phosphate + 1-phosphatidyl-1D-myo-inositol 4-phosphate (1-18:1, 2-16:1)  (c 03)
   Genes: INP52 [YNL106C] or INP53 [YOR109W] or INP51 [YIL002C]

1995. r_3155
   H2O + 1-phosphatidyl-1D-myo-inositol 4-phosphate (1-18:1, 2-16:1) -> phosphate + 1-phosphatidyl-1D-myo-inositol (1-18:1, 2-16:1)  (c 03)
   Genes: INP52 [YNL106C] or INP53 [YOR109W]

1996. r_3204
   H2O + 1-phosphatidyl-1D-myo-inositol 4,5-bisphosphate (1-16:0, 2-18:1) -> phosphate + 1-phosphatidyl-1D-myo-inositol 4-phosphate (1-16:0, 2-18:1)  (c 03)
   Genes: INP52 [YNL106C] or INP53 [YOR109W] or INP51 [YIL002C]

1997. r_3156
   H2O + 1-phosphatidyl-1D-myo-inositol 4-phosphate (1-16:0, 2-18:1) -> phosphate + 1-phosphatidyl-1D-myo-inositol (1-16:0, 2-18:1)  (c 03)
   Genes: INP52 [YNL106C] or INP53 [YOR109W]

1998. r_3205
   H2O + 1-phosphatidyl-1D-myo-inositol 4,5-bisphosphate (1-16:1, 2-18:1) -> phosphate + 1-phosphatidyl-1D-myo-inositol 4-phosphate (1-16:1, 2-18:1)  (c 03)
   Genes: INP52 [YNL106C] or INP53 [YOR109W] or INP51 [YIL002C]

1999. r_3157
   H2O + 1-phosphatidyl-1D-myo-inositol 4-phosphate (1-16:1, 2-18:1) -> phosphate + 1-phosphatidyl-1D-myo-inositol (1-16:1, 2-18:1)  (c 03)
   Genes: INP52 [YNL106C] or INP53 [YOR109W]

2000. r_3206
   H2O + 1-phosphatidyl-1D-myo-inositol 4,5-bisphosphate (1-18:0, 2-18:1) -> phosphate + 1-phosphatidyl-1D-myo-inositol 4-phosphate (1-18:0, 2-18:1)  (c 03)
   Genes: INP52 [YNL106C] or INP53 [YOR109W] or INP51 [YIL002C]

2001. r_3158
   H2O + 1-phosphatidyl-1D-myo-inositol 4-phosphate (1-18:0, 2-18:1) -> phosphate + 1-phosphatidyl-1D-myo-inositol (1-18:0, 2-18:1)  (c 03)
   Genes: INP52 [YNL106C] or INP53 [YOR109W]

2002. r_3207
   H2O + 1-phosphatidyl-1D-myo-inositol 4,5-bisphosphate (1-18:1, 2-18:1) -> phosphate + 1-phosphatidyl-1D-myo-inositol 4-phosphate (1-18:1, 2-18:1)  (c 03)
   Genes: INP52 [YNL106C] or INP53 [YOR109W] or INP51 [YIL002C]

2003. r_3159
   H2O + 1-phosphatidyl-1D-myo-inositol 4-phosphate (1-18:1, 2-18:1) -> phosphate + 1-phosphatidyl-1D-myo-inositol (1-18:1, 2-18:1)  (c 03)
   Genes: INP52 [YNL106C] or INP53 [YOR109W]

2004. r_3208
   H2O + 1-phosphatidyl-1D-myo-inositol 4,5-bisphosphate (1-16:0, 2-16:1) -> phosphate + 1-phosphatidyl-1D-myo-inositol 4-phosphate (1-16:0, 2-16:1)  (c 05)
   Genes: INP54 [YOL065C]

2005. r_3160
   H2O + 1-phosphatidyl-1D-myo-inositol 4-phosphate (1-16:0, 2-16:1) -> phosphate + 1-phosphatidyl-1D-myo-inositol (1-16:0, 2-16:1)  (c 05)
   Genes: SAC1 [YKL212W]